One subsystem of bin39.mdl (vicru93/Community-scale-metabolic-modelling-in-AD), a genome-scale metabolic model of an organism or community that the file does not name: 5 reactions and 4 genes.
The model file names no subsystems; reactions are grouped by the subsystem or pathway that their identifiers have in BiGG, VMH, KEGG or MetaCyc, so a group may be only a fragment of its pathway.

- ATP + meso-2,6-Diaminopimelate + UDP-N-acetylmuramoyl-L-alanyl-D-glutamate -> ADP + Phosphate + H+ + UDP-N-acetylmuramoyl-L-alanyl-D-gamma-glutamyl-meso-2-6-diaminopimelate in the cytosol. UDP-N-acetylmuramoyl-L-alanyl-D-glutamate:(L)-meso-2,6-diaminoheptanedioate gamma-ligase (ADP-forming) (EC 6.3.2.13), encoded by bin39.fa_assembly.RAST.CDS.1007 and bin39.fa_assembly.RAST.CDS.1007_mRNA. Rhea 23677, 23679; KEGG R02788; MetaNetX MNXR107722, MNXR138890.
- ATP + Ala-Ala + UDP-N-acetylmuramoyl-L-alanyl-D-gamma-glutamyl-meso-2-6-diaminopimelate -> ADP + Phosphate + H+ + UDP-N-acetylmuramoyl-L-alanyl-D-glutamyl-6-carboxy-L-lysyl-D-alanyl- D-alanine in the cytosol. UDP-N-acetylmuramoyl-L-alanyl-D-glutamyl-meso-2,6-diaminoheptanedioate:D-alanyl-D-alanine ligase(ADP-forming) (EC 6.3.2.15, 6.3.2.10), encoded by bin39.fa_assembly.RAST.CDS.2377_mRNA and bin39.fa_assembly.RAST.CDS.2377. Rhea 28377, 28375; KEGG R04617; MetaNetX MNXR139294.
- L-2-Amino-6-oxopimelate -> H2O + H+ + tetrahydrodipicolinate in the cytosol. rxn03012 (EC 3.5.99.-), no gene assigned. Rhea 24798, 24800; KEGG R04336; MetaNetX MNXR139271, MNXR108820.
- H+ + meso-2,6-Diaminopimelate -> CO2 + L-Lysine in the cytosol. meso-2,6-diaminoheptanedioate carboxy-lyase (L-lysine-forming) (EC 4.1.1.20), no gene assigned. Rhea 15104, 15102; KEGG R00451; MetaNetX MNXR97141.
- NADPH + H+ + Dihydrodipicolinate -> NADP + tetrahydrodipicolinate in the cytosol. 2,3,4,5-Tetrahydrodipicolinate:NADP+ oxidoreductase (EC 1.3.1.26), no gene assigned. Rhea 35334; KEGG R04199; MetaNetX MNXR142020, MNXR139260.

Subsystem: Lysine biosynthesis